The Consensus Genome-Scale Metabolic Model of Yeast (hongzhonglu/digital_cell_course): Valine, leucine and isoleucine metabolism
Organism: Saccharomyces cerevisiae S288C
23 reactions and 12 genes.

- 2-oxobutanoate + H+ + pyruvate => (S)-2-acetyl-2-hydroxybutanoate + CO2 in the mitochondrion. 2-aceto-2-hydroxybutanoate synthase (EC 2.2.1.6), encoded by (ILV6 [YCL009C] and ILV2 [YMR108W]) or ILV2 [YMR108W]. PMID 8972574. KEGG R08648; MetaNetX MNXR95260.
- (S)-2-acetyl-2-hydroxybutanoate + H+ + NADPH => (2R,3R)-2,3-dihydroxy-3-methylpentanoate + NADP(+) in the mitochondrion. ketol-acid reductoisomerase (2-aceto-2-hydroxybutanoate) (EC 1.1.1.86), encoded by ILV5 [YLR355C]. PMID 3027658. MetaNetX MNXR100902.
- (2R,3R)-2,3-dihydroxy-3-methylpentanoate => (S)-3-methyl-2-oxopentanoate + H2O in the mitochondrion. dihydroxy-acid dehydratase (2,3-dihydroxy-3-methylpentanoate) (EC 4.2.1.9), encoded by ILV3 [YJR016C]. PMID 14576278. KEGG R05070; MetaNetX MNXR97359.
- 2-oxoglutarate + L-isoleucine <=> (S)-3-methyl-2-oxopentanoate + L-glutamate in the mitochondrion. isoleucine transaminase (EC 2.6.1.42), encoded by BAT1 [YHR208W]. PMID 8798704. KEGG R02199; MetaNetX MNXR96228.
- 2-oxoglutarate + L-leucine <=> 4-methyl-2-oxopentanoate + L-glutamate in the mitochondrion. leucine transaminase (EC 2.6.1.42), encoded by BAT1 [YHR208W]. PMID 8798704. KEGG R01090; MetaNetX MNXR96229.
- 2-oxoglutarate + L-valine <=> 3-methyl-2-oxobutanoate + L-glutamate in the mitochondrion. valine transaminase, mitochondiral (EC 2.6.1.42), encoded by BAT1 [YHR208W]. PMID 9748245. KEGG R01214; MetaNetX MNXR96230.
- 3-methyl-2-oxobutanoate + acetyl-CoA + H2O => 2-isopropylmalate + CoA + H+ in the mitochondrion. 2-isopropylmalate synthase (EC 2.3.3.13), encoded by LEU4 [YNL104C]. PMID 6090272. KEGG R01213; MetaNetX MNXR100879.
- (2S)-2-isopropyl-3-oxosuccinate + H+ => 4-methyl-2-oxopentanoate + CO2 in the mitochondrion. 2-oxo-4-methyl-3-carboxypentanoate decarboxylation (EC 2.6.1.42), no gene assigned. KEGG R01652; MetaNetX MNXR102180.
- (2R,3S)-3-isopropylmalate <=> 2-isopropylmaleic acid + H2O in the cytoplasm. 3-isopropylmalate dehydratase (EC 4.2.1.33), encoded by LEU1 [YGL009C]. PMID 3071717. KEGG R04001; MetaNetX MNXR100827.
- 2-isopropylmaleic acid + H2O <=> 2-isopropylmalate in the cytoplasm. 2-isopropylmalate hydratase (EC 4.2.1.33), encoded by LEU1 [YGL009C]. PMID 3071717. KEGG R03968; MetaNetX MNXR100826.
- (2R,3S)-3-isopropylmalate + NAD => (2S)-2-isopropyl-3-oxosuccinate + H+ + NADH in the cytoplasm. 3-isopropylmalate dehydrogenase (EC 1.1.1.85), encoded by LEU2 [YCL018W]. PMID 6297759. KEGG R04426; MetaNetX MNXR100878.
- (2S)-2-isopropyl-3-oxosuccinate + H+ => 4-methyl-2-oxopentanoate + CO2 in the cytoplasm. 2-oxo-4-methyl-3-carboxypentanoate decarboxylation (EC 2.6.1.42), no gene assigned. KEGG R01652; MetaNetX MNXR102180.
- 2-oxoglutarate + L-leucine <=> 4-methyl-2-oxopentanoate + L-glutamate in the cytoplasm. leucine transaminase (EC 2.6.1.42), encoded by BAT2 [YJR148W]. PMID 9748245. KEGG R01090; MetaNetX MNXR96229.
- 2-oxoglutarate + L-isoleucine <=> (S)-3-methyl-2-oxopentanoate + L-glutamate in the cytoplasm. isoleucine transaminase (EC 2.6.1.42), encoded by BAT2 [YJR148W]. PMID 8798704. KEGG R02199; MetaNetX MNXR96228.
- 2-oxoglutarate + L-valine <=> 3-methyl-2-oxobutanoate + L-glutamate in the cytoplasm. valine transaminase (EC 2.6.1.42), encoded by BAT2 [YJR148W]. PMID 9748245. KEGG R01214; MetaNetX MNXR96230.
- 3-methyl-2-oxobutanoate + acetyl-CoA + H2O => 2-isopropylmalate + CoA + H+ in the cytoplasm. 2-isopropylmalate synthase (EC 2.3.3.13), encoded by LEU4 [YNL104C] or LEU9 [YOR108W]. PMID 6090272. KEGG R01213; MetaNetX MNXR100879.
- H+ + 2 pyruvate => 2-acetyllactic acid + CO2 in the mitochondrion. acetolactate synthase (EC 2.2.1.6), encoded by (ILV6 [YCL009C] and ILV2 [YMR108W]) or ILV2 [YMR108W]. PMID 8972574. KEGG R00006; MetaNetX MNXR106335.
- 2-acetyllactic acid + H+ + NADPH => (R)-2,3-dihydroxy-3-methylbutanoate + NADP(+) in the mitochondrion. acetohydroxy acid isomeroreductase (EC 1.1.1.86), encoded by ILV5 [YLR355C]. PMID 8972574.
- (R)-2,3-dihydroxy-3-methylbutanoate => 3-methyl-2-oxobutanoate + H2O in the mitochondrion. dihydroxy-acid dehydratase (2,3-dihydroxy-3-methylbutanoate) (EC 4.2.1.9), encoded by ILV3 [YJR016C]. PMID 14576278. KEGG R04441; MetaNetX MNXR97358.
- H2O + 3-hydroxy-2-methylpropanoyl-CoA => CoA + H+ + 3-hydroxy-2-methylpropanoate in the mitochondrion. 3-Hydroxy-2-methylpropanoyl-CoA hydrolase (EC 3.1.2.4), encoded by EHD3 [YDR036C]. KEGG R03352; MetaNetX MNXR108112. added after new annotation (PR #142) | rxnDirection curated (PR #227)
- H2O + NAD + (S)-Methylmalonate semialdehyde <=> 2 H+ + NADH + Methylmalonate in the cytoplasm. (S)-Methylmalonate semialdehyde:NAD+ oxidoreductase (EC 1.2.1.3), encoded by HFD1 [YMR110C]. KEGG R03869; MetaNetX MNXR95762. added after new annotation (PR #142)
- NAD + (2R,3S)-3-methylmalate => 2-oxobutanoate + CO2 + NADH in the cytoplasm. (2R,3S)-3-methylmalate:NAD+ oxidoreductase (EC 1.1.1.-, 1.1.1.85), no gene assigned. KEGG R00994; MetaNetX MNXR106779. metabolites observed in metabolomics data (PR #156)
- H2O + 3-hydroxyisobutyryl-CoA <=> CoA + H+ + 3-hydroxyisobutyrate in the mitochondrion. (S)-3-hydroxyisobutyryl-CoA hydrolase (EC 3.1.2.4), encoded by EHD3 [YDR036C]. Rhea 31251; KEGG R05064; MetaNetX MNXR190062. New rxns from databases curation (PR #304)